filtered-Reactions.tbl (DriesClose/Validation-PaRMMoSaHN): UDP-N-acetyl-D-glucosamine biosynthesis I
Organism: an organism or community that the file does not name
9 reactions and 4 genes.

reaction | equation | compartment | EC | gene rule | PMID
rxn00558_c0: D-glucose-6-phosphate aldose-ketose-isomerase | D-glucose-6-phosphate <=> D-fructose-6-phosphate | cytosol | 5.3.1.9 | KDHFCO_12730 | -
rxn00555_c0: L-glutamine:D-fructose-6-phosphate isomerase (deaminating) | L-Glutamine + D-fructose-6-phosphate <=> L-Glutamate + D-Glucosamine phosphate | cytosol | 2.6.1.16, 5.3.1.19 | KDHFCO_07875 | -
rxn15064_c0: L-glutamine:D-fructose-6-phosphate isomerase (deaminating) | L-Glutamine + 6-O-phosphonato-beta-D-fructofuranose <=> L-Glutamate + D-Glucosamine phosphate | cytosol | 2.6.1.16, 5.3.1.19 | KDHFCO_07875 | -
rxn01485_c0: D-Glucosamine 1-phosphate 1,6-phosphomutase | D-Glucosamine1-phosphate <=> D-Glucosamine phosphate | cytosol | 5.4.2.10 | KDHFCO_02345 | -
rxn02380_c0: beta-D-Glucose 6-phosphate ketol-isomerase | beta-D-Glucose 6-phosphate <=> D-fructose-6-phosphate | cytosol | 5.3.1.9 | KDHFCO_12730 | -
rxn01977_c0: alpha-D-Glucose 6-phosphate ketol-isomerase | D-glucose-6-phosphate <=> beta-D-Glucose 6-phosphate | cytosol | 5.3.1.9 | KDHFCO_12730 | -
rxn03638_c0: Acetyl-CoA:D-glucosamine-1-phosphate N-acetyltransferase | Acetyl-CoA + D-Glucosamine1-phosphate => H+ + CoA + N-Acetyl-D-glucosamine1-phosphate | cytosol | 2.3.1.157 | KDHFCO_10725 | -
rxn00293_c0: UTP:N-acetyl-alpha-D-glucosamine-1-phosphate uridylyltransferase | UTP + N-Acetyl-D-glucosamine1-phosphate <=> PPi + UDP-N-acetylglucosamine | cytosol | 2.7.7.23 | KDHFCO_10725 | -
rxn15364_c0: alpha-D-Glucose 6-phosphate ketol-isomerase | 6-O-phosphonato-alpha-D-glucopyranose <=> 6-O-phosphonato-beta-D-fructofuranose | cytosol | 5.3.1.9 | KDHFCO_12730 | -